model_r8 (LabFisUFV/lista-GEM): Monobactam biosynthesis
Organism: an organism or community that the file does not name
3 reactions and 4 genes.
The model file names no subsystems; reactions are grouped by the subsystem or pathway that their identifiers have in BiGG, VMH, KEGG or MetaCyc, so a group may be only a fragment of its pathway.

1. aspartate kinase (r_0215), EC 2.7.2.4
   ATP + L-aspartate → 4-phospho-L-aspartate + ADP  (cytoplasm)
   Genes: ODQ76338.1
   Note: Included by getModelFromHomology

2. aspartate-semialdehyde dehydrogenase (r_0219), EC 1.2.1.11
   4-phospho-L-aspartate + H+ + NADPH → L-aspartate 4-semialdehyde + NADP(+) + phosphate  (cytoplasm)
   Genes: ODQ72485.1
   Note: Included by getModelFromHomology

3. sulfate adenylyltransferase (r_1025), EC 2.7.7.4
   ATP + H+ + sulphate → 5'-adenylyl sulfate + diphosphate  (cytoplasm)
   Genes: ODQ75936.1 or ODQ75937.1
   Note: Included by getModelFromHomology